Heme synthesis in Escherichia coli KTE219
Subsystem of AGORA2 Escherichia coli KTE219, a genome-scale metabolic model of Escherichia coli KTE219, version 2.01. It holds 9 reactions and 13 genes.

1. Ferrochelatase, Cytosol (FCLTc)
   Fe2+ + Protoporphyrin → 2 H+ + Protoheme  (cytosol)
   Genes: A17C_RS22015

2. Heme O synthase (HEMEOS), EC 2.5.1.-
   Farnesyl diphosphate + H2O + Protoheme → Heme O + Diphosphate  (cytosol)
   Genes: A17C_RS22245

3. glutamate-1-semialdehyde aminotransferase (G1SAT), EC 5.4.3.8
   L-Glutamate 1-semialdehyde ⇌ 5-Amino-4-oxopentanoate  (cytosol)
   Genes: A17C_RS00685 or A17C_RS04450

4. Porphobilinogen Synthase (PPBNGS), EC 4.2.1.24
   2 5-Amino-4-oxopentanoate → 2 H2O + H+ + Porphobilinogen  (cytosol)
   Genes: A17C_RS22525 or WP_032143644.1

5. Hydroxymethylbilane Synthase (HMBS), EC 2.5.1.61, 4.3.1.8
   H2O + 4 Porphobilinogen → Hydroxymethylbilane + 4 Ammonium  (cytosol)
   Genes: A17C_RS05270

6. Uroporphyrinogen-Iii Synthase (UPP3S), EC 4.2.1.75
   Hydroxymethylbilane → H2O + Uroporphyrinogen III  (cytosol)
   Genes: (A17C_RS05275 or WP_000026076.1) or (WP_001538351.1 or A17C_RS22625)

7. Uroporphyrinogen Decarboxylase (Uroporphyrinogen Iii) (UPPDC1), EC 4.1.1.37
   4 H+ + Uroporphyrinogen III → 4 CO2 + Coproporphyrinogen III  (cytosol)
   Genes: A17C_RS03980

8. Coproporphyrinogen Oxidase (O2 Required) (CPPPGO), EC 1.3.3.3
   Coproporphyrinogen III + 2 H+ + O2 → 2 CO2 + 2 H2O + Protoporphyrinogen IX  (cytosol)
   Genes: A17C_RS12515

9. uroporphyrinogen decarboxylase (uroporphyrinogen I) (UPPDC2b), EC 4.1.1.37
   UroporphyrinogenI + 4 H+ → 4 CO2 + Coproporphyrinogen I  (cytosol)
   Genes: A17C_RS03980